Thiamine metabolism in Escherichia coli MP021017 12
Subsystem of AGORA2 Escherichia coli MP021017 12, a genome-scale metabolic model of Escherichia coli MP021017 12, version 2.01. It holds 15 reactions and 23 genes.

- 5-amino-1-(5-phospho-D-ribosyl)imidazole + H2O => 4-Amino-5-hydroxymethyl-2-methylpyrimidine + glycolaldehyde + 0.5 O2 + phosphate in the cytosol. 4-amino-5-hydroxymethyl-2-methylpyrimidine synthetase, encoded by ECMP02101712_RS03520. MetaNetX MNXR80464.
- 4-Amino-5-hydroxymethyl-2-methylpyrimidine + ATP => 4-Amino-2-methyl-5-phosphomethylpyrimidine + ADP + H+ in the cytosol. hydroxymethylpyrimidine kinase (ATP) (EC 2.7.1.49), encoded by ECMP02101712_RS12955. MetaNetX MNXR2985.
- 4-Amino-2-methyl-5-phosphomethylpyrimidine + ATP => 2-Methyl-4-amino-5-hydroxymethylpyrimidine diphosphate + ADP in the cytosol. phosphomethylpyrimidine kinase (EC 2.7.4.7), encoded by 1116111.3.2082_18.peg. MetaNetX MNXR69768.
- 2-Methyl-4-amino-5-hydroxymethylpyrimidine diphosphate + 4-Methyl-5-(2-phosphoethyl)-thiazole + H+ => Diphosphate + Thiamin monophosphate in the cytosol. thiamine-phosphate diphosphorylase (EC 2.5.1.3), encoded by ECMP02101712_RS03525. MetaNetX MNXR55960.
- H2O + Thiamin monophosphate => phosphate + Thiamin in the cytosol. Thiamin Phosphatase (EC 3.1.3.1, 3.1.3.100, 3.1.3.2), encoded by WP_001301338.1. KEGG R02135; MetaNetX MNXR104823.
- ATP + Thiamin => ADP + H+ + Thiamin monophosphate in the cytosol. thiamine kinase (EC 2.7.1.89), encoded by WP_001409060.1 or ECMP02101712_RS17830.
- ATP + Thiamin monophosphate => ADP + Thiamine diphosphate in the cytosol. thiamine-phosphate kinase (EC 2.7.4.16), encoded by WP_000742107.1 or ECMP02101712_RS21170.
- 2-Methyl-4-amino-5-hydroxymethylpyrimidine diphosphate + 4-Methyl-5-[2-(phosphonooxy)ethyl]-1,3-thiazole-2-carboxylate + 2 H+ <=> CO2 + Diphosphate + Thiamin monophosphate in the cytosol. Thiamine-phosphate diphosphorylase, encoded by 1116111.3.4063_5.peg.
- H2O + Thiamin => 4-Amino-5-hydroxymethyl-2-methylpyrimidine + 4-Methyl-5-(2-hydroxyethyl)-thiazole + H+ in the cytosol. thiaminase (EC 3.5.99.2), encoded by ECMP02101712_RS20155 or ECMP02101712_RS04875 or WP_001237072.1 or WP_001692010.1. MetaNetX MNXR5106.
- 4-Methyl-5-(2-hydroxyethyl)-thiazole + ATP => 4-Methyl-5-(2-phosphoethyl)-thiazole + ADP + H+ in the cytosol. hydroxyethylthiazole kinase (EC 2.7.1.50), encoded by ECMP02101712_RS12950 or WP_001195566.1. MetaNetX MNXR2946.
- 5-amino-1-(5-phospho-D-ribosyl)imidazole + H2O + NAD+ => 4-Amino-2-methyl-5-phosphomethylpyrimidine + 2 Formate + 3 H+ + NADH in the cytosol. 4-amino-2-methyl-5-phosphomethylpyrimidine synthetase, no gene assigned. MetaNetX MNXR68362.
- 5-amino-1-(5-phospho-D-ribosyl)imidazole + S-Adenosyl-L-methionine => 4-Amino-2-methyl-5-phosphomethylpyrimidine + carbon monoxide + 5-Deoxyadenosine + Formate + 2 H+ + L-methionine in the cytosol. 4-amino-2-methyl-5-phosphomethylpyrimidine synthetase, encoded by 1116111.3.4064_16.peg.
- Adenylyl-[ThiS protein] + S-sulfanylcysteine-[IscS protein] + NADPH <=> AMP + HS-[IscS protein] + NADP+ + Thiocarboxy-[ThiS protein] in the cytosol. tRNA uracil 4-sulfurtransferase, encoded by 1116111.3.345_21.peg.
- 1-deoxy-D-xylulose 5-phosphate + Iminoglycine + Thiocarboxy-[ThiS protein] <=> 2-[(2R,5Z)-2-Carboxy-4-methylthiazol-5(2H)-ylidene]ethyl phosphate + 2 H2O + H+ + [ThiS protein] in the cytosol. Thiazole synthase, encoded by 1116111.3.4060.peg.
- ATP + L-cysteine + 1-deoxy-D-xylulose 5-phosphate + L-tyrosine => 4-Hydroxy-benzyl alcohol + 4-Methyl-5-(2-phosphoethyl)-thiazole + L-alanine + AMP + CO2 + H2O + H+ + Diphosphate in the cytosol. thiazole phosphate synthesis, encoded by unknown gene and ECMP02101712_RS03530 and unknown gene and ECMP02101712_RS03535 and WP_000144556.1 and ECMP02101712_RS03540. MetaNetX MNXR69971.